A KEGG organism pathway
Organism: Mycobacteroides abscessus subsp. bolletii 50594 (Prokaryotes > Bacteria > Actinomycetota > Mycobacteroides)
Projected from a reference pathway through KEGG orthologs, so not all of it need apply to this organism.

Reactions
L-Selenocysteine => L-Alanine + Hydrogen selenide. L-Selenocysteine + Reduced acceptor <=> Hydrogen selenide + L-Alanine + Acceptor (R03599, EC 4.4.1.16). Catalysed by cysteine desulfurase / selenocysteine lyase: MASS_0248, MASS_2693.
Selenate => Adenylyl selenate. ATP + Selenate <=> Diphosphate + Adenylyl selenate (R04929, EC 2.7.7.4). Catalysed by bifunctional enzyme CysN/CysC: MASS_1640, MASS_4181; sulfate adenylyltransferase subunit 1: MASS_1752; sulfate adenylyltransferase subunit 2: MASS_1641, MASS_1753, MASS_4180.
Se-Methyl-L-selenocysteine => Methaneselenol. Se-Methyl-L-selenocysteine + H2O <=> Pyruvate + Ammonia + Methaneselenol (R09366, EC 4.4.1.1). Catalysed by cystathionine gamma-lyase: MASS_3232.
L-Selenocysteine => L-Selenocystathionine. O-Phosphorylhomoserine + L-Selenocysteine <=> L-Selenocystathionine + Orthophosphate (R04944, EC 2.5.1.48). Catalysed by cystathionine gamma-synthase: MASS_1195.
Selenohomocysteine => L-Selenomethionine. Selenohomocysteine + 5-Methyltetrahydropteroyltri-L-glutamate <=> L-Selenomethionine + Tetrahydropteroyltri-L-glutamate (R09365, EC 2.1.1.13, 2.1.1.14). Catalysed by 5-methyltetrahydrofolate--homocysteine methyltransferase: MASS_2052; 5-methyltetrahydropteroyltriglutamate--homocysteine methyltransferase: MASS_4650.
L-Selenomethionine => Methaneselenol. L-Selenomethionine + H2O <=> Methaneselenol + Ammonia + 2-Oxobutanoate (R04770, EC 4.4.1.1). Catalysed by cystathionine gamma-lyase: MASS_3232.
L-Selenomethionine => Selenomethionyl-tRNA(Met). ATP + L-Selenomethionine + tRNA(Met) <=> AMP + Diphosphate + Selenomethionyl-tRNA(Met) (R04773, EC 6.1.1.10). Catalysed by methionyl-tRNA synthetase: MASS_1125.
L-Selenocysteine => L-Selenocystathionine. O-Succinyl-L-homoserine + L-Selenocysteine <=> L-Selenocystathionine + Succinate (R04946, EC 2.5.1.48). Catalysed by cystathionine gamma-synthase: MASS_1195.
Selenate => Selenite. Selenite + H2O + Ferricytochrome c <=> Selenate + Ferrocytochrome c (R07229, EC 1.97.1.9). Catalysed by putative selenate reductase molybdopterin-binding subunit: MASS_2860.
Selenite => Hydrogen selenide. Hydrogen selenide + 3 NADP+ + 3 H2O <=> Selenite + 3 NADPH + 5 H+ (R03596, EC 1.8.1.9). Catalysed by thioredoxin reductase (NADPH): MASS_2685, MASS_4941.
Methylselenic acid => Methaneselenol. 2 NADPH + 2 H+ + Methylselenic acid <=> 2 NADP+ + 2 H2O + Methaneselenol (R09372, EC 1.8.1.9). Catalysed by thioredoxin reductase (NADPH): MASS_2685, MASS_4941.

The pathway described above: Selenocompound metabolism - Mycobacteroides abscessus subsp. bolletii 50594
KEGG pathway mabb00450
Class: Metabolism > Metabolism of other amino acids
